# Glycerolipid metabolism - Prochlorococcus marinus MIT 9515
KEGG pathway pmc00561
Organism: Prochlorococcus marinus MIT 9515 (Prokaryotes > Bacteria > Cyanobacteriota > Prochlorococcus)
Projected from a reference pathway through KEGG orthologs, so not all of it need apply to this organism.
Class: Metabolism > Lipid metabolism

[Sulfoquinovosyldiacylglycerol (SQDG) biosynthesis, glucose-1P => SQDG (module M01048, complete in this genome)]
Step 1: D-Glucose 1-phosphate => UDP-glucose. UTP + D-Glucose 1-phosphate <=> Diphosphate + UDP-glucose (R00289, EC 2.7.7.9). Catalysed by UTP---glucose-1-phosphate uridylyltransferase: P9515_01801.
Step 2: UDP-glucose => UDP-6-sulfoquinovose. UDP-glucose + Sulfite <=> UDP-6-sulfoquinovose + H2O (R05775, EC 3.13.1.1). Catalysed by UDP-sulfoquinovose synthase: sqdB (P9515_18551).
Step 3: UDP-6-sulfoquinovose + 1,2-Diacyl-sn-glycerol => Sulfoquinovosyldiacylglycerol. UDP-6-sulfoquinovose + 1,2-Diacyl-sn-glycerol <=> Sulfoquinovosyldiacylglycerol + UDP (R06867). Catalysed by sulfoquinovosyltransferase: P9515_18561.

[Acylglycerol degradation (module M00098, partly present)]
Step 1: Triacylglycerol => 1,2-Diacyl-sn-glycerol. Triacylglycerol + H2O <=> 1,2-Diacyl-sn-glycerol + Fatty acid (R02250, EC 3.1.1.3). Catalysed by triacylglycerol lipase: P9515_06571.
Step 2: 1,2-Diacyl-sn-glycerol => 1-Acylglycerol. 1,2-Diacyl-sn-glycerol + H2O <=> 1-Acylglycerol + Fatty acid (R02687, EC 3.1.1.3). Catalysed by triacylglycerol lipase: P9515_06571.
Step 3: 1-Acylglycerol => Glycerol. Reaction R01351. No gene is listed for this step.

[Further reactions]
- 1-Acyl-sn-glycerol 3-phosphate => Phosphatidate. Phosphatidate + CoA <=> 1-Acyl-sn-glycerol 3-phosphate + Acyl-CoA (R02241, EC 2.3.1.51). Catalysed by 1-acyl-sn-glycerol-3-phosphate acyltransferase: P9515_01661.
- Acyl phosphate + sn-Glycerol 3-phosphate => 1-Acyl-sn-glycerol 3-phosphate. Acyl phosphate + sn-Glycerol 3-phosphate <=> 1-Acyl-sn-glycerol 3-phosphate + Orthophosphate (R12241, EC 2.3.1.275). Catalysed by acyl phosphate:glycerol-3-phosphate acyltransferase: P9515_14881.
- 1,2-Diacyl-sn-glycerol => Phosphatidate. ATP + 1,2-Diacyl-sn-glycerol <=> ADP + Phosphatidate (R02240, EC 2.7.1.107). Catalysed by diacylglycerol kinase (ATP): dgkA (P9515_02121).
- 1,2-Diacyl-sn-glycerol => 3-D-Glucosyl-1,2-diacylglycerol. UDP-glucose + 1,2-Diacyl-sn-glycerol <=> UDP + 3-D-Glucosyl-1,2-diacylglycerol (R02689, EC 2.4.1.336). Catalysed by 1,2-diacylglycerol 3-beta-glucosyltransferase: P9515_18491.
- 3-D-Glucosyl-1,2-diacylglycerol <=> 1,2-Diacyl-3-beta-D-galactosyl-sn-glycerol (R11080, EC 5.1.3.34). Catalysed by monoglucosyldiacylglycerol epimerase: P9515_05411.
- D-Glyceraldehyde <=> D-Glycerate. D-Glyceraldehyde + NAD+ + H2O <=> D-Glycerate + NADH + H+ (R01752, EC 1.2.1.3). Catalysed by aldehyde dehydrogenase (NAD+): P9515_03631.
- D-Glycerate => 3-Phospho-D-glycerate. ATP + D-Glycerate <=> ADP + 3-Phospho-D-glycerate (R01514, EC 2.7.1.31). Catalysed by D-glycerate 3-kinase: P9515_10421.
- Acyl-[acyl-carrier protein] => Acyl phosphate. Acyl-[acyl-carrier protein] + Orthophosphate <=> Acyl phosphate + Acyl-carrier protein (R12240, EC 2.3.1.274). Catalysed by phosphate acyltransferase: plsX (P9515_01631).

[Modules complete in this genome]
- Sulfoquinovosyldiacylglycerol (SQDG) biosynthesis, glucose-1P => SQDG (M01048)
